One subsystem of T_maritima_iLJ478 (ankueken/network_reduction_by_balanced_complexes), a genome-scale metabolic model of Thermotoga maritima MSB8: 4 reactions and 5 genes.
The model file names no subsystems; reactions are grouped by the subsystem or pathway that their identifiers have in BiGG, VMH, KEGG or MetaCyc, so a group may be only a fragment of its pathway.

1. Glutamine synthetase, EC 6.3.1.2
   ATP + L-Glutamate + Ammonium => L-Glutamine + H+ + ADP + Phosphate  (cytosol)
   Genes: TM0943

2. Glutamate synthase (NADPH), EC 1.4.1.13
   L-Glutamine + H+ + 2-Oxoglutarate + NADPH => 2 L-Glutamate + NADP+  (cytosol)
   Genes: TM0397 and (TM1217 or TM1640)

3. Glutamate dehydrogenase  NAD, EC 1.4.1.3, 1.4.1.2, 1.4.1.4
   L-Glutamate + H2O + NAD+ => H+ + 2-Oxoglutarate + NADH + Ammonium  (cytosol)
   Genes: TM1015

4. Glutamate dehydrogenase  NAD, EC 1.4.1.3, 1.4.1.2, 1.4.1.4
   H+ + 2-Oxoglutarate + NADH + Ammonium => L-Glutamate + H2O + NAD+  (cytosol)
   Genes: TM1015

Subsystem: Glutamate metabolism